One subsystem of Published model iBT721_fixed, a genome-scale metabolic model of Lactiplantibacillus plantarum WCFS1: 3 reactions and 8 genes.
The model file names no subsystems; reactions are grouped by the subsystem or pathway that their identifiers have in BiGG, VMH, KEGG or MetaCyc, so a group may be only a fragment of its pathway.

- Citrate → Acetate + Oxaloacetate in the cytosol. Citrate lyase (EC 4.1.3.6), encoded by lp_1093 and lp_1106 and lp_1107 and lp_1108 and lp_1109 and lp_1114.
- L-Malate + NAD+ ⇌ H+ + NADH + Oxaloacetate in the cytosol. malate dehydrogenase (EC 1.1.1.299, 1.1.1.37), encoded by lp_3150.
- Fumarate + H2O ⇌ L-Malate in the cytosol. fumarase (EC 4.2.1.2), encoded by lp_1112.

Genes: lp_1093, lp_1106, lp_1107, lp_1108, lp_1109, lp_1114, lp_1112, lp_3150

Subsystem: Citric Acid Cycle